# Metabolic pathways - Austrofundulus limnaeus (annual killifish) (part 8 of 13)
KEGG pathway alim01100
Organism: Austrofundulus limnaeus (annual killifish) (Eukaryotes > Animals > Fishes > other Teleostei)
Projected from a reference pathway through KEGG orthologs, so not all of it need apply to this organism.

## Further reactions
(S)-3-Hydroxyisobutyrate <=> (S)-Methylmalonate semialdehyde. (S)-3-Hydroxyisobutyrate + NAD+ <=> (S)-Methylmalonate semialdehyde + NADH + H+ (R05066, EC 1.1.1.31). Catalysed by 3-hydroxyisobutyrate dehydrogenase: hibadhb (106517755), hibadha (106519500).
(S)-Methylmalonate semialdehyde <=> Propanoyl-CoA. (S)-Methylmalonate semialdehyde + CoA + NAD+ <=> Propanoyl-CoA + CO2 + NADH + H+ (R00935, EC 1.2.1.27). Catalysed by malonate-semialdehyde dehydrogenase (acetylating) / methylmalonate-semialdehyde dehydrogenase: aldh6a1.
(S)-Methylmalonate semialdehyde <=> Methylmalonate. (S)-Methylmalonate semialdehyde + NAD+ + H2O <=> Methylmalonate + NADH + H+ (R03869, EC 1.2.1.3). Catalysed by aldehyde dehydrogenase (NAD+): 106511146, 106512193, aldh3a2b, aldh16a1, aldh2, 106528325; aldehyde dehydrogenase family 9 member A1: aldh9a1b, aldh9a1a.1; aldehyde dehydrogenase family 7 member A1: aldh7a1.
(S)-Methylmalonate semialdehyde <=> L-3-Aminoisobutanoate. L-3-Aminoisobutanoate + 2-Oxoglutarate <=> (S)-Methylmalonate semialdehyde + L-Glutamate (R04188, EC 2.6.1.22). Catalysed by 4-aminobutyrate aminotransferase / (S)-3-amino-2-methylpropionate transaminase: abat.
2-Methylpropanoyl-CoA <=> [Dihydrolipoyllysine-residue (2-methylpropanoyl)transferase] S-(2-methylpropanoyl)dihydrolipoyllysine. 2-Methylpropanoyl-CoA + Enzyme N6-(dihydrolipoyl)lysine <=> CoA + [Dihydrolipoyllysine-residue (2-methylpropanoyl)transferase] S-(2-methylpropanoyl)dihydrolipoyllysine (R02662, EC 2.3.1.168). Catalysed by 2-oxoisovalerate dehydrogenase E2 component (dihydrolipoyl transacylase): 106511388, 106511891, dbt.
(9Z,12Z,15Z)-Octadecatrienoic acid <=> Phosphatidylcholine. Phosphatidylcholine + H2O <=> 1-Acyl-sn-glycero-3-phosphocholine + (9Z,12Z,15Z)-Octadecatrienoic acid (R07859, EC 3.1.1.4). Catalysed by secretory phospholipase A2: 106511958, pla2g1b (106513578), pla2g12b (106515935), pla2g12a (106517070), 106520127, 106521129, 106525211, 106526913, pla2g10 (106528583), proca1 (106528850), 106529959, 106529961, 106532685, 106537396; phospholipase B1, membrane-associated: 106518443, 106525691; cytosolic phospholipase A2: pla2g4ab (106516826), 106529930, 106529932; calcium-independent phospholipase A2: pla2g6 (106522507); HRAS-like suppressor 3: 106536320.
Phosphatidylcholine <=> Phosphatidate. Phosphatidylcholine + H2O <=> Phosphatidate + Choline (R01310, EC 3.1.4.4). Catalysed by phospholipase D1/2: 106516318, pld2 (106516375), pld1a (106525543), 106533758; phospholipase D3/4: pld4 (106525978), pld7 (106531707), pld3 (106536956).
Phosphatidylcholine <=> Phosphatidylserine. Phosphatidylcholine + L-Serine <=> Phosphatidylserine + Choline (R07377). Catalysed by phosphatidylserine synthase 1: ptdss1b (106515817).
(9Z,12Z,15Z)-Octadecatrienoic acid <=> Phosphatidylcholine. Phosphatidylcholine + H2O <=> 2-Acyl-sn-glycero-3-phosphocholine + (9Z,12Z,15Z)-Octadecatrienoic acid (R07860, EC 3.1.1.32). Catalysed by HRAS-like suppressor 3: 106536320.
Phenylpyruvate <=> 2-Hydroxyphenylacetate. Phenylpyruvate + Oxygen <=> 2-Hydroxyphenylacetate + CO2 (R01372, EC 1.13.11.27). Catalysed by 4-hydroxyphenylpyruvate dioxygenase: 106511564, hpdb, hpda.
Phenylpyruvate <=> 2-Hydroxy-3-phenylpropenoate (R01378, EC 5.3.2.1). Catalysed by phenylpyruvate tautomerase: mif (106536652).
L-Phenylalanine <=> Phenylpyruvate. L-Phenylalanine + H2O + Oxygen <=> Phenylpyruvate + Ammonia + Hydrogen peroxide (R00689, EC 1.4.3.2). Catalysed by L-amino-acid oxidase: 106522793, 106525020, 106525021, 106535079.
Phenylacetic acid <=> Phenylacetaldehyde. Phenylacetaldehyde + NAD+ + H2O <=> Phenylacetic acid + NADH + H+ (R02536, EC 1.2.1.5). Catalysed by aldehyde dehydrogenase (NAD(P)+): aldh3b1, aldh3b4.
Phenylacetic acid <=> Phenylacetaldehyde. Phenylacetaldehyde + NADP+ + H2O <=> Phenylacetic acid + NADPH + H+ (R02537, EC 1.2.1.5). Catalysed by aldehyde dehydrogenase (NAD(P)+): aldh3b1, aldh3b4.
3-Fumarylpyruvate <=> Fumarate + Pyruvate. 3-Fumarylpyruvate + H2O <=> Fumarate + Pyruvate (R01085, EC 3.7.1.5). Catalysed by acylpyruvate hydrolase: fahd1 (106531258).
L-Phenylalanine <=> Phenethylamine. L-Phenylalanine <=> Phenethylamine + CO2 (R00699, EC 4.1.1.28). Catalysed by aromatic-L-amino-acid/L-tryptophan decarboxylase: ddc.
L-Phenylalanine <=> L-Tyrosine. Tetrahydrobiopterin + L-Phenylalanine + Oxygen <=> Dihydrobiopterin + L-Tyrosine + H2O (R01795, EC 1.14.16.1). Catalysed by phenylalanine-4-hydroxylase: pah (106530260).
L-Tyrosine + 3,4-Dihydroxy-L-phenylalanine <=> Dopaquinone. 3,4-Dihydroxy-L-phenylalanine + L-Tyrosine + Oxygen <=> Dopaquinone + 3,4-Dihydroxy-L-phenylalanine + H2O (R02078, EC 1.14.18.1). Catalysed by tyrosinase: 106514125, tyr.
3-(4-Hydroxyphenyl)pyruvate <=> 2-Hydroxy-3-(4-hydroxyphenyl)propenoate (R03342, EC 5.3.2.1). Catalysed by phenylpyruvate tautomerase: mif.
4-Hydroxyphenylacetaldehyde <=> 4-Hydroxyphenylacetate. 4-Hydroxyphenylacetaldehyde + NAD+ + H2O <=> 4-Hydroxyphenylacetate + NADH + H+ (R02695, EC 1.2.1.5). Catalysed by aldehyde dehydrogenase (NAD(P)+): aldh3b1, aldh3b4.
4-Hydroxyphenylacetaldehyde <=> 4-Hydroxyphenylacetate. 4-Hydroxyphenylacetaldehyde + NADP+ + H2O <=> 4-Hydroxyphenylacetate + NADPH + H+ (R02697, EC 1.2.1.5). Catalysed by aldehyde dehydrogenase (NAD(P)+): aldh3b1, aldh3b4.
Mandelonitrile <=> Prunasin. Prunasin + H2O <=> Mandelonitrile + D-Glucose (R02558, EC 3.2.1.21). Catalysed by beta-glucosidase: gba3 (106514855).
Prunasin <=> Amygdalin. Prunasin + D-Glucose <=> Amygdalin + H2O (R02985, EC 3.2.1.21). Catalysed by beta-glucosidase: gba3.
Quercetin <=> Isoquercitrin. Isoquercitrin + H2O <=> Quercetin + beta-D-Glucose (R13065, EC 3.2.1.21). Catalysed by beta-glucosidase: gba3.
4-Coumaryl alcohol <=> p-Hydroxyphenyl lignin (R04007, EC 1.11.1.7). Catalysed by peroxiredoxin 6: 106511319, 106521294, 106527596.
Coniferyl alcohol <=> Guaiacyl lignin (R02596, EC 1.11.1.7). Catalysed by peroxiredoxin 6: 106511319, 106521294, 106527596.
Sinapyl alcohol <=> Syringyl lignin (R03919, EC 1.11.1.7). Catalysed by peroxiredoxin 6: 106511319, 106521294, 106527596.
cis-Aconitate <=> Itaconate. cis-Aconitate <=> Itaconate + CO2 (R02243, EC 4.1.1.6). Catalysed by aconitate decarboxylase: 106514372, 106518098, acod1 (106527121).
Citrate <=> beta-Citryl-L-glutamate. ATP + Citrate + L-Glutamate <=> ADP + Orthophosphate + beta-Citryl-L-glutamate (R10677, EC 6.3.1.17). Catalysed by beta-citrylglutamate/N-acetylaspartylglutamate synthase: rimkla (106524174).
3-Phospho-D-glyceroyl phosphate <=> 2,3-Bisphospho-D-glycerate (R01662, EC 5.4.2.4). Catalysed by bisphosphoglycerate/phosphoglycerate mutase: bpgm.
2,3-Bisphospho-D-glycerate <=> 3-Phospho-D-glycerate. 2,3-Bisphospho-D-glycerate + Protein histidine <=> 3-Phospho-D-glycerate + Protein N(tau)-phospho-L-histidine (R01516, EC 5.4.2.11). Catalysed by bisphosphoglycerate/phosphoglycerate mutase: bpgm.
2,3-Bisphospho-D-glycerate <=> 2-Phospho-D-glycerate. 2,3-Bisphospho-D-glycerate + H2O <=> 2-Phospho-D-glycerate + Orthophosphate (R09532, EC 3.1.3.80). Catalysed by multiple inositol-polyphosphate phosphatase / 2,3-bisphosphoglycerate 3-phosphatase: 106513483, minpp1b (106528196).
D-Ribulose 5-phosphate <=> D-Ribulose. ATP + D-Ribulose <=> ADP + D-Ribulose 5-phosphate (R01526, EC 2.7.1.47). Catalysed by D-ribulokinase: fggy (106521292).
GTP <=> GMP. GTP + H2O <=> GMP + Diphosphate (R00426, EC 3.6.1.9). Catalysed by ectonucleotide pyrophosphatase/phosphodiesterase family member 1/3: enpp1, 106530240.
GMP <=> GDP. GDP + H2O <=> GMP + Orthophosphate (R00328, EC 3.6.1.5, 3.6.1.6). Catalysed by apyrase: entpd3, entpd1; ectonucleoside triphosphate diphosphohydrolase 5/6: entpd5a (106520746), entpd6 (106528449), 106535213; soluble calcium-activated nucleotidase 1: cant1a (106518670), cant1b (106521437); ectonucleoside triphosphate diphosphohydrolase 4: entpd4 (106520453).
GDP <=> GTP. GTP + H2O <=> GDP + Orthophosphate (R00335, EC 3.6.1.5). Catalysed by apyrase: entpd3, entpd1.
Guanosine 3'-diphosphate 5'-triphosphate <=> Guanosine 3',5'-bis(diphosphate). Guanosine 3'-diphosphate 5'-triphosphate + H2O <=> Guanosine 3',5'-bis(diphosphate) + Orthophosphate (R03409, EC 3.6.1.11). Catalysed by exopolyphosphatase: prune1 (106532488).
Guanosine 3',5'-bis(diphosphate) <=> GDP. Guanosine 3',5'-bis(diphosphate) + H2O <=> GDP + Diphosphate (R00336, EC 3.1.7.2). Catalysed by guanosine-3',5'-bis(diphosphate) 3'-pyrophosphohydrolase: hddc3 (106526746).
GDP <=> GTP. GTP + Pyruvate <=> GDP + Phosphoenolpyruvate (R00430, EC 2.7.1.40). Catalysed by pyruvate kinase: pklr, 106517251, pkmb.
GTP <=> 3',5'-Cyclic GMP. GTP <=> 3',5'-Cyclic GMP + Diphosphate (R00434, EC 4.6.1.1, 4.6.1.2). Catalysed by adenylate cyclase 1: 106532267, 106533941; adenylate cyclase 2: adcy2a (106514248), adcy2b (106516755); adenylate cyclase 3: adcy3 (106520047), adcy3a (106530667); adenylate cyclase 4: 106527078; adenylate cyclase 6: 106524252, 106525241, adcy5 (106530128); adenylate cyclase 7: adcy7 (106527041); adenylate cyclase 8: adcy8 (106527219), si:ch211-132f19.7 (106531266); adenylate cyclase 9: adcy9b (106518708), 106532502; guanylate cyclase soluble subunit alpha: 106517183, gucy1a2 (106521477); guanylate cyclase soluble subunit beta: gucy1b1 (106535682); heat-stable enterotoxin receptor: gucy2ca (106520689), gucy2cb (106532355); guanylate cyclase 2D/E: 106534425; guanylate cyclase 2F: gc2 (106524455), gucy2f (106525641); atrial natriuretic peptide receptor 1: 106532490; atrial natriuretic peptide receptor 2: npr2 (106527639), 106536042; guanylate cyclase 2G: gucy2g (106535649).
3',5'-Cyclic GMP <=> GMP. 3',5'-Cyclic GMP + H2O <=> GMP (R01234, EC 3.1.4.17, 3.1.4.35). Catalysed by rod cGMP-specific 3',5'-cyclic phosphodiesterase subunit alpha: pde6a (106513617); cGMP-inhibited 3',5'-cyclic phosphodiesterase B: pde3b (106530880); dual 3',5'-cyclic-AMP and -GMP phosphodiesterase 11: pde11a (106512898), pde11al (106517763); calcium/calmodulin-dependent 3',5'-cyclic nucleotide phosphodiesterase: pde1b (106514724), pde1cb (106524532), 106537272, 106537366; rod cGMP-specific 3',5'-cyclic phosphodiesterase subunit beta: pde6b (106514534); cone cGMP-specific 3',5'-cyclic phosphodiesterase subunit alpha': pde6c (106516964); retinal rod rhodopsin-sensitive cGMP 3',5'-cyclic phosphodiesterase subunit delta: pde6d (106517308); retinal rod rhodopsin-sensitive cGMP 3',5'-cyclic phosphodiesterase subunit gamma: pde6ga (106528544), pde6gb (106529043); high affinity cGMP-specific 3',5'-cyclic phosphodiesterase 9: pde9ac (106515454), 106531236; cGMP-specific 3',5'-cyclic phosphodiesterase: pde5ab (106523898); cGMP-dependent 3',5'-cyclic phosphodiesterase: pde2a (106524386); cAMP and cAMP-inhibited cGMP 3',5'-cyclic phosphodiesterase 10: pde10a (106515936); cGMP-inhibited 3',5'-cyclic phosphodiesterase A: 106515495, 106523660.
Guanine <=> GMP. GMP + Diphosphate <=> Guanine + 5-Phospho-alpha-D-ribose 1-diphosphate (R01229, EC 2.4.2.8). Catalysed by hypoxanthine phosphoribosyltransferase: hprt1l (106520303), hprt1 (106528855).
Xanthine <=> Xanthosine 5'-phosphate. Xanthosine 5'-phosphate + Diphosphate <=> Xanthine + 5-Phospho-alpha-D-ribose 1-diphosphate (R02142, EC 2.4.2.8). Catalysed by hypoxanthine phosphoribosyltransferase: hprt1l, hprt1.
Xanthosine 5'-phosphate <=> Xanthosine. Xanthosine 5'-phosphate + H2O <=> Xanthosine + Orthophosphate (R02719, EC 3.1.3.5). Catalysed by 5'-nucleotidase: nt5c2a, nt5c2b, 106519654, nt5c1bb, nt5c1aa, 106526683, nt5m, 106537327; 5'-nucleotidase: nt5e.
Xanthosine <=> Xanthine. Xanthosine + Orthophosphate <=> Xanthine + alpha-D-Ribose 1-phosphate (R02297, EC 2.4.2.1). Catalysed by purine-nucleoside phosphorylase: pnp4a, 106510974, pnp6, pnp5b, pnp4b.
1,7-Dimethylxanthine <=> 5-Acetylamino-6-formylamino-3-methyluracil (R07940, EC 2.3.1.5). Catalysed by arylamine N-acetyltransferase: 106536371.
1,7-Dimethylxanthine <=> 1,7-Dimethyluric acid. 1,7-Dimethylxanthine + Oxygen + H2O <=> 1,7-Dimethyluric acid + Hydrogen peroxide (R07977, EC 1.17.3.2). Catalysed by xanthine dehydrogenase/oxidase: xdh.
dGTP <=> dGMP. dGTP + H2O <=> dGMP + Diphosphate (R01855, EC 3.6.1.-). Catalysed by XTP/dITP diphosphohydrolase: itpa (106533577).
Deoxyguanosine <=> dGMP. ATP + Deoxyguanosine <=> ADP + dGMP (R01967, EC 2.7.1.113). Catalysed by deoxycitidine/deoxyadenosine/deoxyguanosine kinase: 106511806, 106528779, dck (106531498); deoxyguanosine kinase: dguok (106521660).
Deoxyguanosine <=> dGMP. dGMP + H2O <=> Deoxyguanosine + Orthophosphate (R01968, EC 3.1.3.5, 3.1.3.89). Catalysed by 5'-nucleotidase: nt5c2a, nt5c2b, 106519654, nt5c1bb, nt5c1aa, 106526683, nt5m, 106537327; 5'-deoxynucleotidase: hddc2 (106520025); 5'-nucleotidase: nt5e.
Deoxyguanosine <=> Guanine. Deoxyguanosine + Orthophosphate <=> Guanine + 2-Deoxy-D-ribose 1-phosphate (R01969, EC 2.4.2.1). Catalysed by purine-nucleoside phosphorylase: pnp4a, 106510974, pnp6, pnp5b, pnp4b.
Dihydrofolate <=> Folate. Dihydrofolate + NAD+ <=> Folate + NADH + H+ (R02235, EC 1.5.1.3). Catalysed by dihydrofolate reductase: zgc:153031, dhfr.
Folate <=> Tetrahydrofolate. Tetrahydrofolate + 2 NAD+ <=> Folate + 2 NADH + 2 H+ (R00937, EC 1.5.1.3). Catalysed by dihydrofolate reductase: zgc:153031, dhfr.
Tetrahydrofolate <=> 10-Formyltetrahydrofolate. 10-Formyltetrahydrofolate + NADP+ + H2O <=> Tetrahydrofolate + CO2 + NADPH + H+ (R00941, EC 1.5.1.6). Catalysed by formyltetrahydrofolate dehydrogenase: aldh1l1 (106526877), aldh1l2 (106530822).
5,10-Methylenetetrahydrofolate <=> 5-Methyltetrahydrofolate. 5-Methyltetrahydrofolate + NADP+ <=> 5,10-Methylenetetrahydrofolate + NADPH + H+ (R01224, EC 1.5.1.53). Catalysed by methylenetetrahydrofolate reductase (NADPH): mthfr (106529348).
Tetrahydrofolate <=> Folinic acid. Folinic acid + L-Glutamate <=> Tetrahydrofolate + N-Formyl-L-glutamate (R03189, EC 2.1.2.5). Catalysed by glutamate formiminotransferase / formiminotetrahydrofolate cyclodeaminase: ftcd.
Folinic acid <=> 5,10-Methenyltetrahydrofolate. ATP + Folinic acid + H+ <=> ADP + Orthophosphate + 5,10-Methenyltetrahydrofolate (R02301, EC 6.3.3.2). Catalysed by 5-formyltetrahydrofolate cyclo-ligase: mthfs (106531524).
5,10-Methenyltetrahydrofolate <=> 5-Formiminotetrahydrofolate. 5-Formiminotetrahydrofolate + H+ <=> 5,10-Methenyltetrahydrofolate + Ammonia (R02302, EC 4.3.1.4). Catalysed by glutamate formiminotransferase / formiminotetrahydrofolate cyclodeaminase: ftcd.
Tetrahydrofolate <=> 5,10-Methenyltetrahydrofolate. 5'-Phosphoribosylglycinamide + 5,10-Methenyltetrahydrofolate + H2O <=> 5'-Phosphoribosyl-N-formylglycinamide + Tetrahydrofolate (R04326, EC 2.1.2.2). Catalysed by phosphoribosylamine--glycine ligase / phosphoribosylglycinamide formyltransferase / phosphoribosylformylglycinamidine cyclo-ligase: gart.
Folate <=> Tetrahydrofolate. Tetrahydrofolate + 2 NADP+ <=> Folate + 2 NADPH + 2 H+ (R00940, EC 1.5.1.3). Catalysed by dihydrofolate reductase: zgc:153031, dhfr.
Dihydrofolate <=> Folate. Dihydrofolate + NADP+ <=> Folate + NADPH + H+ (R02236, EC 1.5.1.3). Catalysed by dihydrofolate reductase: zgc:153031, dhfr.
L-Methionine <=> 4-Methylthio-2-oxobutanoic acid. L-Methionine + H2O + Oxygen <=> 4-Methylthio-2-oxobutanoic acid + Ammonia + Hydrogen peroxide (R00648, EC 1.4.3.2). Catalysed by L-amino-acid oxidase: 106522793, 106525020, 106525021, 106535079.
Methanethiol <=> Hydrogen sulfide. Methanethiol + Oxygen + H2O <=> Hydrogen sulfide + Formaldehyde + Hydrogen peroxide (R01851, EC 1.8.3.4). Catalysed by methanethiol oxidase: selenbp1 (106533786).
Thiosulfate <=> Sulfite. Thiosulfate + Cyanide ion <=> Sulfite + Thiocyanate (R01931, EC 2.8.1.1). Catalysed by thiosulfate/3-mercaptopyruvate sulfurtransferase: 106520649, 106520650, 106520651, mpst.
ADP <=> AMP. ADP + H2O <=> AMP + Orthophosphate (R00122, EC 3.6.1.5). Catalysed by apyrase: entpd3, entpd1.
AMP <=> Adenosine. ATP + Adenosine <=> ADP + AMP (R00185, EC 2.7.1.20). Catalysed by adenosine kinase: adkb (106517005), adka (106520712).
Adenosine <=> Adenine. Adenosine + Orthophosphate <=> Adenine + alpha-D-Ribose 1-phosphate (R01561, EC 2.4.2.1). Catalysed by purine-nucleoside phosphorylase: pnp4a, 106510974, pnp6, pnp5b, pnp4b; purine-nucleoside/S-methyl-5'-thioadenosine phosphorylase / adenosine deaminase: lacc1.
AMP <=> Adenine. AMP + Diphosphate <=> Adenine + 5-Phospho-alpha-D-ribose 1-diphosphate (R00190, EC 2.4.2.7). Catalysed by adenine phosphoribosyltransferase: aprt (106520624).
P1,P4-Bis(5'-adenosyl)tetraphosphate <=> ATP. P1,P4-Bis(5'-adenosyl)tetraphosphate + H2O <=> ATP + AMP (R00184, EC 3.6.1.17). Catalysed by bis(5'-nucleosidyl)-tetraphosphatase: nudt2 (106523571).
ATP <=> AMP. ATP + H2O <=> AMP + Diphosphate (R00087, EC 3.6.1.9). Catalysed by ectonucleotide pyrophosphatase/phosphodiesterase family member 1/3: enpp1, 106530240.
ATP <=> 3',5'-Cyclic AMP. ATP <=> 3',5'-Cyclic AMP + Diphosphate (R00089, EC 4.6.1.1). Catalysed by adenylate cyclase 1: 106532267, 106533941; adenylate cyclase 2: adcy2a, adcy2b; adenylate cyclase 3: adcy3, adcy3a; adenylate cyclase 4: 106527078; adenylate cyclase 6: 106524252, 106525241, adcy5; adenylate cyclase 7: adcy7; adenylate cyclase 8: adcy8, si:ch211-132f19.7; adenylate cyclase 9: adcy9b, 106532502.
3',5'-Cyclic AMP <=> AMP. 3',5'-Cyclic AMP + H2O <=> AMP (R00191, EC 3.1.4.17, 3.1.4.53). Catalysed by cAMP-specific phosphodiesterase 4: pde4ba (106516834), pde4a (106522713), pde4a (106528994), 106529619, 106534391, pde4d (106534957); cGMP-inhibited 3',5'-cyclic phosphodiesterase B: pde3b; dual 3',5'-cyclic-AMP and -GMP phosphodiesterase 11: pde11a, pde11al; calcium/calmodulin-dependent 3',5'-cyclic nucleotide phosphodiesterase: pde1b, pde1cb, 106537272, 106537366; cGMP-dependent 3',5'-cyclic phosphodiesterase: pde2a; high affinity cAMP-specific 3',5'-cyclic phosphodiesterase 7: pde7a (106513451), pde7b (106524892); high affinity cAMP-specific and IBMX-insensitive 3',5'-cyclic phosphodiesterase 8: 106511274, 106511544, 106532541, pde8a (106533978); cAMP and cAMP-inhibited cGMP 3',5'-cyclic phosphodiesterase 10: pde10a; cGMP-inhibited 3',5'-cyclic phosphodiesterase A: 106515495, 106523660.
dATP <=> dADP. dATP + Pyruvate <=> dADP + Phosphoenolpyruvate (R01138, EC 2.7.1.40). Catalysed by pyruvate kinase: pklr, 106517251, pkmb.
dADP <=> dAMP. ATP + dAMP <=> ADP + dADP (R01547, EC 2.7.4.3). Catalysed by adenylate kinase: ak4, ak1, ak7b, ak5, 106522421, ak8, ak2; adenylate kinase: ak6; adenylate/nucleoside-diphosphate kinase: ak9.
dAMP <=> Deoxyadenosine. dAMP + H2O <=> Deoxyadenosine + Orthophosphate (R02088, EC 3.1.3.5, 3.1.3.89). Catalysed by 5'-nucleotidase: nt5c2a, nt5c2b, 106519654, nt5c1bb, nt5c1aa, 106526683, nt5m, 106537327; 5'-deoxynucleotidase: hddc2; 5'-nucleotidase: nt5e.
Deoxyadenosine <=> Deoxyinosine. Deoxyadenosine + H2O <=> Deoxyinosine + Ammonia (R02556, EC 3.5.4.4). Catalysed by adenosine deaminase: ada; adenosine deaminase CECR1: ada2b, ada2a.
Deoxyadenosine <=> Adenine. Deoxyadenosine + Orthophosphate <=> Adenine + 2-Deoxy-D-ribose 1-phosphate (R02557, EC 2.4.2.1). Catalysed by purine-nucleoside phosphorylase: pnp4a, 106510974, pnp6, pnp5b, pnp4b.
dAMP <=> Deoxyadenosine. ATP + Deoxyadenosine <=> ADP + dAMP (R02089, EC 2.7.1.76). Catalysed by deoxycitidine/deoxyadenosine/deoxyguanosine kinase: 106511806, 106528779, dck.
Sulfite <=> Sulfate. Sulfite + Oxygen + H2O <=> Sulfate + Hydrogen peroxide (R00533, EC 1.8.3.1). Catalysed by sulfite oxidase: suox (106535053).
Hydrogen sulfide <=> S-Sulfanylglutathione. Hydrogen sulfide + Glutathione + Quinone <=> S-Sulfanylglutathione + Hydroquinone (R11929, EC 1.8.5.8). Catalysed by eukaryotic sulfide quinone oxidoreductase: sqor (106526844).
S-Sulfanylglutathione <=> Sulfite. S-Sulfanylglutathione + Oxygen + H2O <=> Glutathione + Sulfite (R08678, EC 1.13.11.18). Catalysed by sulfur dioxygenase: 106530059, ethe1 (106530060).
Cob(I)yrinate a,c diamide <=> Adenosyl cobyrinate a,c diamide. Cob(I)yrinate a,c diamide + ATP <=> Adenosyl cobyrinate a,c diamide + Triphosphate (R05220, EC 2.5.1.17). Catalysed by cob(I)alamin adenosyltransferase: mmab.
1-(5'-Phosphoribosyl)-5-amino-4-imidazolecarboxamide <=> 5-Amino-4-imidazolecarboxyamide. 1-(5'-Phosphoribosyl)-5-amino-4-imidazolecarboxamide + Diphosphate <=> 5-Amino-4-imidazolecarboxyamide + 5-Phospho-alpha-D-ribose 1-diphosphate (R04378, EC 2.4.2.7). Catalysed by adenine phosphoribosyltransferase: aprt.
Hypoxanthine <=> Deoxyinosine. Deoxyinosine + Orthophosphate <=> Hypoxanthine + 2-Deoxy-D-ribose 1-phosphate (R02748, EC 2.4.2.1). Catalysed by purine-nucleoside phosphorylase: pnp4a, 106510974, pnp6, pnp5b, pnp4b.
IMP <=> Hypoxanthine. IMP + Diphosphate <=> Hypoxanthine + 5-Phospho-alpha-D-ribose 1-diphosphate (R01132, EC 2.4.2.8). Catalysed by hypoxanthine phosphoribosyltransferase: hprt1l, hprt1.
IMP <=> GMP. IMP + Ammonia + NADP+ <=> GMP + NADPH + H+ (R01134, EC 1.7.1.7). Catalysed by GMP reductase: gmpr (106515844), gmpr2 (106536994).
Dimethylallyl diphosphate <=> tRNA containing 6-isopentenyladenosine. Dimethylallyl diphosphate + tRNA adenine <=> Diphosphate + tRNA containing 6-isopentenyladenosine (R01122, EC 2.5.1.75). Catalysed by tRNA dimethylallyltransferase: trit1 (106526490).
3-Methyl-2-oxobutanoic acid <=> [Dihydrolipoyllysine-residue (2-methylpropanoyl)transferase] S-(2-methylpropanoyl)dihydrolipoyllysine. 3-Methyl-2-oxobutanoic acid + Enzyme N6-(lipoyl)lysine <=> [Dihydrolipoyllysine-residue (2-methylpropanoyl)transferase] S-(2-methylpropanoyl)dihydrolipoyllysine + CO2 (R01701, EC 1.2.4.4). Catalysed by 2-oxoisovalerate dehydrogenase E1 component subunit alpha: bckdha; 2-oxoisovalerate dehydrogenase E1 component subunit beta: bckdhb.
2-Oxobutanoate <=> 2-(alpha-Hydroxypropyl)thiamine diphosphate. 2-Oxobutanoate + Thiamin diphosphate <=> 2-(alpha-Hydroxypropyl)thiamine diphosphate + CO2 (R10996, EC 1.2.4.4). Catalysed by 2-oxoisovalerate dehydrogenase E1 component subunit alpha: bckdha; 2-oxoisovalerate dehydrogenase E1 component subunit beta: bckdhb.
2-(alpha-Hydroxypropyl)thiamine diphosphate <=> Enzyme N6-(S-propyldihydrolipoyl)lysine. 2-(alpha-Hydroxypropyl)thiamine diphosphate + Enzyme N6-(lipoyl)lysine <=> Enzyme N6-(S-propyldihydrolipoyl)lysine + Thiamin diphosphate (R10997, EC 1.2.4.4). Catalysed by 2-oxoisovalerate dehydrogenase E1 component subunit alpha: bckdha; 2-oxoisovalerate dehydrogenase E1 component subunit beta: bckdhb.
(S)-3-Methyl-2-oxopentanoic acid <=> [Dihydrolipoyllysine-residue (2-methylpropanoyl)transferase] S-(2-methylbutanoyl)dihydrolipoyllysine. (S)-3-Methyl-2-oxopentanoic acid + Enzyme N6-(lipoyl)lysine <=> [Dihydrolipoyllysine-residue (2-methylpropanoyl)transferase] S-(2-methylbutanoyl)dihydrolipoyllysine + CO2 (R04225, EC 1.2.4.4). Catalysed by 2-oxoisovalerate dehydrogenase E1 component subunit alpha: bckdha; 2-oxoisovalerate dehydrogenase E1 component subunit beta: bckdhb.
(S)-2-Methylbutanoyl-CoA <=> [Dihydrolipoyllysine-residue (2-methylpropanoyl)transferase] S-(2-methylbutanoyl)dihydrolipoyllysine. (S)-2-Methylbutanoyl-CoA + Enzyme N6-(dihydrolipoyl)lysine <=> CoA + [Dihydrolipoyllysine-residue (2-methylpropanoyl)transferase] S-(2-methylbutanoyl)dihydrolipoyllysine (R03174, EC 2.3.1.168). Catalysed by 2-oxoisovalerate dehydrogenase E2 component (dihydrolipoyl transacylase): 106511388, 106511891, dbt.
D-Fructose <=> D-Fructose 6-phosphate. ATP + D-Fructose <=> ADP + D-Fructose 6-phosphate (R00760, EC 2.7.1.1). Catalysed by hexokinase: 106513160, 106513162, hk3, 106528469, hk2.
D-Fructose <=> D-Fructose 1-phosphate. ATP + D-Fructose <=> ADP + D-Fructose 1-phosphate (R00866, EC 2.7.1.3). Catalysed by ketohexokinase: 106531860, 106536394.
D-Fructose 1-phosphate <=> Glycerone phosphate. D-Fructose 1-phosphate <=> Glycerone phosphate + D-Glyceraldehyde (R02568, EC 4.1.2.13). Catalysed by fructose-bisphosphate aldolase, class I: aldocb, aldob, aldoca, 106536760.
alpha-D-Glucose <=> beta-D-Glucose (R01602, EC 5.1.3.3). Catalysed by aldose 1-epimerase: galm.
beta-D-Glucose <=> beta-D-Glucose 6-phosphate. ATP + beta-D-Glucose <=> ADP + beta-D-Glucose 6-phosphate (R01600, EC 2.7.1.1, 2.7.1.2). Catalysed by hexokinase: 106513160, 106513162, hk3, 106528469, hk2; glucokinase: gck.
beta-D-Glucose <=> beta-D-Glucose 6-phosphate. beta-D-Glucose + ADP <=> beta-D-Glucose 6-phosphate + AMP (R09086, EC 2.7.1.147). Catalysed by ADP-dependent glucokinase: adpgk2, adpgk.
alpha-D-Glucose <=> Dextrin. Dextrin + H2O <=> D-Glucose + Dextrin (R01791, EC 3.2.1.3). Catalysed by maltase-glucoamylase: 106517352, si (106520634).
alpha-D-Glucose 6-phosphate <=> alpha-D-Glucose. alpha-D-Glucose 6-phosphate + H2O <=> alpha-D-Glucose + Orthophosphate (R01788, EC 3.1.3.9). Catalysed by glucose-6-phosphatase: g6pc2 (106512505), g6pc3 (106535384), g6pc1a.2 (106535684), g6pc1a.1 (106535693), 106537172.
(Man)1 (Ser/Thr)1 <=> (GlcNAc)1 (Man)1 (Ser/Thr)1. UDP-N-acetyl-D-glucosamine + G13027 <=> UDP + G13026 (R07619, EC 2.4.1.-). Catalysed by beta-1,2-N-acetylglucosaminyltransferase: pomgnt1 (106534754).
(GlcNAc)1 (Man)1 (Ser/Thr)1 <=> (GlcNAc)2 (Man)1 (Ser/Thr)1. UDP-N-acetyl-D-glucosamine + G13026 <=> UDP + G13028 (R07621, EC 2.4.1.-). Catalysed by mannosyl alpha-1,6-glycoprotein beta-1,6-N-acetyl-glucosaminyltransferase, isozyme B: 106515282, mgat5b.
CTP <=> CMP. CTP + H2O <=> CMP + Diphosphate (R00515, EC 3.6.1.9, 3.6.1.-). Catalysed by ectonucleotide pyrophosphatase/phosphodiesterase family member 1/3: enpp1, 106530240; putative bifunctional nucleoside triphosphate pyrophosphatase / methyltransferase: asmtl (106524830).
CMP <=> Cytidine. CMP + H2O <=> Cytidine + Orthophosphate (R00511, EC 3.1.3.5, 3.1.3.91). Catalysed by 5'-nucleotidase: nt5c2a, nt5c2b, 106519654, nt5c1bb, nt5c1aa, 106526683, nt5m, 106537327; 5'-nucleotidase: nt5e; 7-methylguanosine nucleotidase: nt5c3a (106526893), nt5c3b (106527914).
Cytidine <=> Uridine. Cytidine + H2O <=> Uridine + Ammonia (R01878, EC 3.5.4.5). Catalysed by cytidine deaminase: cdab (106513338).
Malonate <=> Malonyl-CoA. ATP + Malonate + CoA <=> AMP + Diphosphate + Malonyl-CoA (R12300, EC 6.2.1.76, 6.2.1.-). Catalysed by malonyl-CoA/methylmalonyl-CoA synthetase: acsf3.
Uracil <=> Pseudouridine 5'-phosphate. Uracil + D-Ribose 5-phosphate <=> Pseudouridine 5'-phosphate + H2O (R01055, EC 4.2.1.70). Catalysed by pseudouridylate synthase / pseudouridine kinase: zgc:136858 (106535370).
CMP <=> Cytidine. ATP + Cytidine <=> ADP + CMP (R00513, EC 2.7.1.48). Catalysed by uridine kinase: uck1 (106516286), uckl1b (106523550), uck2b (106527179), uck2a (106529302), 106531224, 106534980, 106536074.
CMP <=> Cytidine. UTP + Cytidine <=> UDP + CMP (R00516). Catalysed by uridine kinase: uck1, uckl1b, uck2b, uck2a, 106531224, 106534980, 106536074.
CMP <=> Cytidine. GTP + Cytidine <=> GDP + CMP (R00517, EC 2.7.1.48). Catalysed by uridine kinase: uck1, uckl1b, uck2b, uck2a, 106531224, 106534980, 106536074.
CMP <=> Cytidine. dATP + Cytidine <=> dADP + CMP (R01548). Catalysed by uridine kinase: uck1, uckl1b, uck2b, uck2a, 106531224, 106534980, 106536074.
CMP <=> Cytidine. dGTP + Cytidine <=> dGDP + CMP (R02091). Catalysed by uridine kinase: uck1, uckl1b, uck2b, uck2a, 106531224, 106534980, 106536074.
CMP <=> Cytidine. dCTP + Cytidine <=> dCDP + CMP (R02371). Catalysed by uridine kinase: uck1, uckl1b, uck2b, uck2a, 106531224, 106534980, 106536074.
CMP <=> Cytidine. dUTP + Cytidine <=> dUDP + CMP (R02372). Catalysed by uridine kinase: uck1, uckl1b, uck2b, uck2a, 106531224, 106534980, 106536074.
CTP <=> CDP. CTP + H2O <=> CDP + Orthophosphate (R00569, EC 3.6.1.5). Catalysed by apyrase: entpd3, entpd1.
CDP <=> CMP. ATP + CMP <=> ADP + CDP (R00512, EC 2.7.4.14). Catalysed by UMP-CMP kinase: cmpk1; UMP-CMP kinase 2, mitochondrial: cmpk2.
CDP <=> CMP. CDP + H2O <=> CMP + Orthophosphate (R00514, EC 3.6.1.5). Catalysed by apyrase: entpd3, entpd1.
dCTP <=> dCMP. dCTP + H2O <=> dCMP + Diphosphate (R01668, EC 3.6.1.12). Catalysed by dCTP diphosphatase: dctpp1 (106526180).
UTP <=> UDP. UTP + H2O <=> UDP + Orthophosphate (R00159, EC 3.6.1.5). Catalysed by apyrase: entpd3, entpd1.
dUDP <=> dUMP. ATP + dUMP <=> ADP + dUDP (R02098, EC 2.7.4.9). Catalysed by dTMP kinase: dtymk.
dUMP <=> dCMP. dCMP + H2O <=> dUMP + Ammonia (R01663, EC 3.5.4.12). Catalysed by dCMP deaminase: dctd (106528433).
L-Lysine + Biotin <=> Biocytin. Biocytin + H2O <=> Biotin + L-Lysine (R01077, EC 3.5.1.12). Catalysed by biotinidase: 106521953, btd (106530461).
D-Proline <=> 1-Pyrroline-2-carboxylate. D-Proline + Oxygen <=> 1-Pyrroline-2-carboxylate + Hydrogen peroxide (R02894, EC 1.4.3.3). Catalysed by D-amino-acid oxidase: dao.
Cadaverine <=> 5-Aminopentanal. Cadaverine + H2O + Oxygen <=> 5-Aminopentanal + Ammonia + Hydrogen peroxide (R06740, EC 1.4.3.21). Catalysed by primary-amine oxidase: aoc2 (106529052).
(S)-2,3,4,5-Tetrahydropyridine-2-carboxylate <=> L-Pipecolate. L-Pipecolate + Oxygen <=> (S)-2,3,4,5-Tetrahydropyridine-2-carboxylate + Hydrogen peroxide (R02204, EC 1.5.3.7). Catalysed by sarcosine oxidase / L-pipecolate oxidase: pipox.
D-Serine <=> Pyruvate. D-Serine <=> Pyruvate + Ammonia (R00221, EC 4.3.1.18). Catalysed by D-serine ammonia-lyase: zgc:162816 (106517926).
L-Serine <=> Dehydroalanine. L-Serine <=> Dehydroalanine + H2O (R00590, EC 4.3.1.17). Catalysed by L-serine/L-threonine ammonia-lyase: sds, sdsl.
L-Serine <=> L-Cysteine. L-Serine + Hydrogen sulfide <=> L-Cysteine + H2O (R00891, EC 4.2.1.22). Catalysed by cystathionine beta-synthase: cbsb, 106531788.
L-Serine <=> 5,10-Methylenetetrahydromethanopterin. L-Serine + 5,6,7,8-Tetrahydromethanopterin <=> 5,10-Methylenetetrahydromethanopterin + Glycine + H2O (R09099, EC 2.1.2.1). Catalysed by glycine hydroxymethyltransferase: shmt2, shmt1, 106536297.
